AA4 (Toepfer-Lab/C7-maize-syncom): Valine, leucine, and isoleucine metabolism
Organism: an organism or community that the file does not name
17 reactions and 23 genes.
The model file names no subsystems; reactions are grouped by the subsystem or pathway that their identifiers have in BiGG, VMH, KEGG or MetaCyc, so a group may be only a fragment of its pathway.

reaction | equation | compartment | EC | gene rule | PMID
DHAD1: Dihydroxy-acid dehydratase (2,3-dihydroxy-3-methylbutanoate) | (R)-2,3-Dihydroxy-3-methylbutanoate -> 3-Methyl-2-oxobutanoate + H2O | cytosol | 4.2.1.9 | WP_079231575.1 | -
IPPS: 2-isopropylmalate synthase | 3-Methyl-2-oxobutanoate + Acetyl-CoA + H2O -> 3-Carboxy-3-hydroxy-4-methylpentanoate + CoA + H+ | cytosol | 2.3.3.13 | WP_014168617.1 or WP_079231737.1 | -
IPPMIb: 2-isopropylmalate hydratase | 2-Isopropylmaleate + H2O <-> 3-Carboxy-3-hydroxy-4-methylpentanoate | cytosol | 4.2.1.33 | WP_020882571.1 or (WP_014168614.1 and WP_020882571.1) | -
VALTA: Valine transaminase | 2-Oxoglutarate + L-Valine <-> 3-Methyl-2-oxobutanoate + L-Glutamate | cytosol | 2.6.1.42, 2.6.1.6 | WP_020882898.1 | -
VPAMTr: Valine-pyruvate aminotransferase | 3-Methyl-2-oxobutanoate + L-Alanine <-> Pyruvate + L-Valine | cytosol | 2.6.1.66 | WP_020882652.1 or WP_079231749.1 | -
ACHBS: 2-aceto-2-hydroxybutanoate synthase | 2-Oxobutanoate + H+ + Pyruvate -> (S)-2-Aceto-2-hydroxybutanoate + CO2 | cytosol | 2.2.1.6 | WP_020885041.1 or WP_040018857.1 or (WP_003856371.1 and WP_014168620.1) or (WP_014167986.1 and WP_020882735.1) or (WP_014172166.1 and WP_079231574.1) | -
KARA2: Ketol-acid reductoisomerase (2-Acetolactate) | (S)-2-Aceto-2-hydroxybutanoate + H+ + NADPH <-> (R)-2,3-Dihydroxy-3-methylpentanoate + NADP+ | cytosol | 1.1.1.86 | WP_014172161.1 | -
DHAD2: Dihydroxy-acid dehydratase (2,3-dihydroxy-3-methylpentanoate) | (R)-2,3-Dihydroxy-3-methylpentanoate -> (S)-3-Methyl-2-oxopentanoate + H2O | cytosol | 4.2.1.9 | WP_079231575.1 | -
ILETA: Isoleucine transaminase | 2-Oxoglutarate + L-Isoleucine <-> (S)-3-Methyl-2-oxopentanoate + L-Glutamate | cytosol | 2.6.1.42 | WP_020882898.1 | -
LEUTAi: Leucine transaminase (irreversible) | 4-Methyl-2-oxopentanoate + L-Glutamate -> 2-Oxoglutarate + L-Leucine | cytosol | 2.6.1.42, 2.6.1.6, 2.6.1.67 | WP_020882898.1 or WP_032679391.1 | -
ACLS: Acetolactate synthase | H+ + 2 Pyruvate -> (S)-2-Acetolactate + CO2 | cytosol | 2.2.1.6 | WP_020885041.1 or WP_040018857.1 or WP_079231574.1 or (WP_003856371.1 and WP_014168620.1) or (WP_014167986.1 and WP_020882735.1) or (WP_014172166.1 and WP_079231574.1) | -
KARA1: Ketol-acid reductoisomerase (2,3-dihydroxy-3-methylbutanoate) | (R)-2,3-Dihydroxy-3-methylbutanoate + NADP+ <-> (S)-2-Acetolactate + H+ + NADPH | cytosol | 1.1.1.383, 1.1.1.86 | WP_014172161.1 | -
IPMD: 3-isopropylmalate dehydrogenase | 3-Carboxy-2-hydroxy-4-methylpentanoate + NAD+ -> 3-Carboxy-4-methyl-2-oxopentanoate + H+ + NADH | cytosol | 1.1.1.85 | WP_020882572.1 | -
OMCDC: 2-Oxo-4-methyl-3-carboxypentanoate decarboxylation | 3-Carboxy-4-methyl-2-oxopentanoate + H+ -> 4-Methyl-2-oxopentanoate + CO2 | cytosol | 1.1.1.85 | WP_020882572.1 (can also be spontaneous) | -
IPPMIa: 3-isopropylmalate dehydratase | 3-Carboxy-2-hydroxy-4-methylpentanoate <-> 2-Isopropylmaleate + H2O | cytosol | 4.2.1.33 | WP_020882571.1 or (WP_014168614.1 and WP_020882571.1) | -
THRD_L: L-threonine deaminase | L-Threonine -> 2-Oxobutanoate + Ammonium | cytosol | 4.3.1.19 | WP_020883567.1 or WP_025202773.1 or WP_032680378.1 or WP_032680789.1 | -
ilvg: Isoleucine biosynthesi step i | 2-Oxobutanoate + Hydroxy ethyl Thiamin diphosphate -> (S)-2-Aceto-2-hydroxybutanoate + Thiamine diphosphate | cytosol | - | WP_079231574.1 or (WP_003856371.1 and WP_014168620.1) or (WP_014167986.1 and WP_020882735.1) | -